One subsystem of AGORA2 Mycobacterium avium subsp paratuberculosis K 10, a genome-scale metabolic model of Mycobacterium avium subsp paratuberculosis K 10, version 2.01: 24 reactions and 31 genes.
Reactions are grouped by the subsystem they have in other AGORA2 strains.

1. S-Adenosyl-L-methionine:zymosterol C-methyltransferase
   S-Adenosyl-L-methionine + zymosterol <-> S-Adenosyl-L-homocysteine + Fecosterol + H+  (cytoplasm)
   Genes: MAP_RS14680 or WP_003875188.1

2. S-Adenosyl-L-methionine: Cycloartenol Methyltransferase
   S-Adenosyl-L-methionine + Cycloartenol <-> 24-Methylenecycloartanol + S-Adenosyl-L-homocysteine + H+  (cytoplasm)
   Genes: MAP_RS14680 or WP_003875188.1

3. S-adenosyl-L-methionine:16-methoxy-2,3-dihydro-3-hydroxytabersonine N-methyltransferase
   16-Methoxy-2,3-dihydro-3-hydroxytabersonine + S-Adenosyl-L-methionine <-> S-Adenosyl-L-homocysteine + Deacetoxyvindoline + H+  (cytoplasm)
   Genes: WP_003872340.1 or MAP_RS10010

4. S-Adenosyl-L-methionine:5,7,4-trihydroxyflavone 4-O-methyltransferase
   S-Adenosyl-L-methionine + Apigenin <-> Acacetin + S-Adenosyl-L-homocysteine + H+  (cytoplasm)
   Genes: MAP_RS21125 or MAP_RS20330 or WP_003877009.1 or MAP_RS01625 or MAP_RS20485 or MAP_RS21130 or MAP_RS20325 or MAP_RS21005 or MAP_RS00685

5. Deoxylimonate A-ring-lactonohydrolase
   Deoxylimonate + H2O <-> Deoxylimononic acid D-ring-lactone + H+  (cytoplasm)
   Genes: MAP_RS14955 or MAP_RS18595 or WP_003878393.1 or WP_003874908.1

6. Gamma-Coniceine reductase
   gamma-Coniceine + NADPH <-> Coniine + NADP+  (cytoplasm)
   Genes: WP_003875482.1

7. hydroxycinnamoyl-CoA:anthocyanidin 3,5-diglucoside 5-O-glucoside-6-O-hydroxycinnamoyltransferase
   Caffeoyl-CoA + Pelargonidin 3,5-di-beta-D-glucoside <-> CoA + H+ + Pelargonidin 3-glucoside 5-caffeoylglucoside  (cytoplasm)
   Genes: MAP_RS04985

8. hydroxycinnamoyl-CoA:anthocyanidin 3,5-diglucoside 5-O-glucoside-6-O-hydroxycinnamoyltransferase
   Caffeoyl-CoA + Delphinidin 3,5-diglucoside <-> CoA + Delphinidin 3-glucoside 5-caffoyl-glucoside + H+  (cytoplasm)
   Genes: MAP_RS04985

9. hydroxycinnamoyl-CoA:anthocyanidin 3,5-diglucoside 5-O-glucoside-6-O-hydroxycinnamoyltransferase
   4-coumaroyl-CoA(4-) + Pelargonidin 3,5-di-beta-D-glucoside <-> Pelargonidin 3-O-beta-D-glucoside 5-O-(6-coumaroyl-beta-D-glucoside) + CoA  (cytoplasm)
   Genes: MAP_RS04985

10. hydroxycinnamoyl-CoA:anthocyanidin 3,5-diglucoside 5-O-glucoside-6-O-hydroxycinnamoyltransferase
   4-coumaroyl-CoA(4-) + Delphinidin 3,5-diglucoside <-> Delphinidin 3-O-beta-D-glucoside 5-O-(6-coumaroyl-beta-D-glucoside) + CoA  (cytoplasm)
   Genes: MAP_RS04985

11. hydroxycinnamoyl-CoA:anthocyanidin 3,5-diglucoside 5-O-glucoside-6-O-hydroxycinnamoyltransferase
   Caffeoyl-CoA + Cyanin <-> Cyanidin 3-glucoside 5-caffeoylglucoside + CoA + H+  (cytoplasm)
   Genes: MAP_RS04985

12. hydroxycinnamoyl-CoA:anthocyanidin 3,5-diglucoside 5-O-glucoside-6-O-hydroxycinnamoyltransferase
   4-coumaroyl-CoA(4-) + Cyanin <-> Cyanidin 3-O-beta-D-glucoside 5-O-(6-coumaroyl-beta-D-glucoside) + CoA  (cytoplasm)
   Genes: MAP_RS04985

13. 2-hydroxy-2,3-dihydrodaidzein:NADP+ 2-oxidoreductase
   2-Hydroxydihydrodaidzein + NADP+ <-> 2-Hydroxydaidzein + H+ + NADPH  (cytoplasm)
   Genes: WP_003872140.1

14. Kievitone-hydrate hydro-lyase
   Kievitone hydrate <-> H2O + Kievitone  (cytoplasm)
   Genes: MAP_RS06110

15. (R)-limonene,NADPH: oxygen oxidoreductase (6-hydroxylating)
   H+ + (+)-Limonene + NADPH + O2 -> H2O + NADP+ + (4S,6R)-trans-Carveol  (cytoplasm)
   Genes: WP_003878056.1

16. Malonyl-CoA:anthranilate N-malonyltransferase
   anthranilate + Malonyl-CoA <-> CoA + N-Malonylanthranilate  (cytoplasm)
   Genes: WP_010949656.1 or MAP_RS13155

17. (R)-mandelate:NAD+ 2-oxidoreductase
   NAD+ + (R)-Mandelate <-> Benzoylformate + H+ + NADH  (cytoplasm)
   Genes: MAP_RS01570 or WP_003877006.1

18. quercetin:oxygen 2,3-oxidoreductase (decyclizing)
   O2 + Quercetin <-> 2-Protocatechoylphloroglucinolcarboxylate + carbon monoxide  (cytoplasm)
   Genes: WP_003879097.1

19. (R)-(+)-Citronellal:NAD+ Oxidoreductase
   H2O + NAD+ + (R)-(+)-Citronellal <-> Citronellate + 2 H+ + NADH  (cytoplasm)
   Genes: MAP_RS01570 or WP_003877006.1

20. (S)-(-)-Citronellal:NAD+ Oxidoreductase
   H2O + NAD+ + (S)-3,7-Dimethyloct-6-enal <-> Citronellate + 2 H+ + NADH  (cytoplasm)
   Genes: WP_003877006.1 or MAP_RS01570

21. thiomorpholine-3-carboxylate:NADP+ 5,6-oxidoreductase
   NADP+ + Thiomorpholine 3-carboxylate <-> 3,4-Dehydrothiomorpholine-3-carboxylate + H+ + NADPH  (cytoplasm)
   Genes: WP_003874932.1

22. thiomorpholine-3-carboxylate:NAD+ 5,6-oxidoreductase
   NAD+ + Thiomorpholine 3-carboxylate <-> 3,4-Dehydrothiomorpholine-3-carboxylate + H+ + NADH  (cytoplasm)
   Genes: WP_003874932.1

23. violaxanthin-neoxanthin isomerase (epoxide-opening)
   Violaxanthin <-> Neoxanthin  (cytoplasm)
   Genes: MAP_RS20415 or WP_003872301.1 or WP_003872206.1

24. violaxanthin-neoxanthin isomerase (epoxide-opening)
   9-cis-Neoxanthin <-> 9-cis-Violaxanthin  (cytoplasm)
   Genes: MAP_RS20415 or WP_003872206.1 or WP_003872301.1

Subsystem: Flavonoid, isoflavonoid, and polyphenol metabolism